Cofactor and Prosthetic Group Metabolism in an organism or community that the file does not name
Subsystem of GCF_022132425.1 (pascalaldo/bigg_models_data), a genome-scale metabolic model of an organism or community that the file does not name. It holds 14 reactions and 15 genes.
The model file names no subsystems; reactions are grouped by the subsystem or pathway that their identifiers have in BiGG, VMH, KEGG or MetaCyc, so a group may be only a fragment of its pathway.

1. Aminopyrimidine aminohydrolase
   H2O + Thiamin => 4-Amino-5-hydroxymethyl-2-methylpyrimidine + 4-Methyl-5-(2-hydroxyethyl)-thiazole + H+  (cytosol)

2. ATP:GTP 3'-diphosphotransferase, EC 2.7.6.5
   ATP + GTP => AMP + Guanosine 3'-diphosphate 5'-triphosphate + H+  (cytosol)
   Genes: CLOINNGCF_022132425_05195

3. NAD kinase
   ATP + NAD+ => ADP + NADP+ + H+  (cytosol)
   Genes: CLOINNGCF_022132425_03470

4. Pantothenate synthase
   Beta-Alanine + ATP + (R)-Pantoate => AMP + (R)-Pantothenate + Diphosphate + H+  (cytosol)

5. Purine-nucleoside phosphorylase
   Phosphate + N Ribosylnicotinamide <=> Nicotinamide + Alpha-D-Ribose 1-phosphate + H+  (cytosol)
   Genes: CLOINNGCF_022132425_10615

6. Phosphopantothenate-cysteine ligase
   D-4'-Phosphopantothenate + CTP + L-Cysteine => N-((R)-4-Phosphopantothenoyl)-L-cysteine + CMP + Diphosphate + H+  (cytosol)
   Genes: CLOINNGCF_022132425_13845

7. Pyridoxal kinase
   ATP + Pyridoxal => ADP + Pyridoxal 5'-phosphate + H+  (cytosol)

8. Staphyloferrin A Mediated Iron Acquisition
   Fe2+ + Staphyloferrin A <=> Iron bound extracellular staphyloferrin A  (extracellular space)
   Genes: CLOINNGCF_022132425_00835

9. Staphyloferrin B Mediated Iron Acquisition
   Fe2+ + Staphyloferrin B <=> Iron bound extracellular staphyloferrin B  (extracellular space)
   Genes: CLOINNGCF_022132425_00835

10. Hydrogen peroxide reductase (thioredoxin), EC 1.11.1.15, 1.11.1.16
   Hydrogen peroxide + Reduced thioredoxin => 2 H2O + Oxidized thioredoxin  (cytosol)
   Genes: CLOINNGCF_022132425_05605 or CLOINNGCF_022132425_14610 or CLOINNGCF_022132425_14720 or CLOINNGCF_022132425_19665 or (CLOINNGCF_022132425_00765 and CLOINNGCF_022132425_14720) or (CLOINNGCF_022132425_05605 and CLOINNGCF_022132425_14610) or (CLOINNGCF_022132425_06865 and CLOINNGCF_022132425_14610) or (CLOINNGCF_022132425_14610 and CLOINNGCF_022132425_18505)

11. Thiazole phosphate synthesis
   ATP + L-Cysteine + 1-deoxy-D-xylulose 5-phosphate + L-Tyrosine => 4-Hydroxy-benzyl alcohol + 4-Methyl-5-(2-phosphoethyl)-thiazole + L-Alanine + AMP + CO2 + H2O + Diphosphate + H+  (cytosol)
   Genes: CLOINNGCF_022132425_00495

12. Thiamine diphosphokinase
   ATP + Thiamin => AMP + Thiamine diphosphate + H+  (cytosol)
   Genes: CLOINNGCF_022132425_07490

13. GcvH-L complex ADP ribosylation
   N-Lipoyl gcvh-L protein + NAD+ => N-Lipoyl ADP-ribose gcvh-L protein + Nicotinamide  (cytosol)

14. GcvH-L complex reverse ADP ribosylation
   N-Lipoyl ADP-ribose gcvh-L protein + H2O => ADPribose + N-Lipoyl gcvh-L protein + H+  (cytosol)
   Genes: CLOINNGCF_022132425_02915

Genes: CLOINNGCF_022132425_02915, CLOINNGCF_022132425_05195, CLOINNGCF_022132425_03470, CLOINNGCF_022132425_10615, CLOINNGCF_022132425_13845, CLOINNGCF_022132425_00835, CLOINNGCF_022132425_05605, CLOINNGCF_022132425_14610, CLOINNGCF_022132425_14720, CLOINNGCF_022132425_19665, CLOINNGCF_022132425_00765, CLOINNGCF_022132425_06865, CLOINNGCF_022132425_18505, CLOINNGCF_022132425_00495, CLOINNGCF_022132425_07490